Pathway: Biosynthesis of nucleotide sugars - Calditerrivibrio nitroreducens
KEGG pathway cni01250
Organism: Calditerrivibrio nitroreducens (Prokaryotes > Bacteria > Deferribacterota > Calditerrivibrio)
Derived from the reference map by orthology, which does not show that the pathway is active here.
Class: Pathway map

## UDP-MurNAc biosynthesis, Fru-6P => UDP-MurNAc (module M00995, complete in this genome)
1. D-Fructose 6-phosphate => D-Glucosamine 6-phosphate. L-Glutamine + D-Fructose 6-phosphate <=> L-Glutamate + D-Glucosamine 6-phosphate (R00768, EC 2.6.1.16). Catalysed by glutamine---fructose-6-phosphate transaminase (isomerizing): Calni_0410.
2. D-Glucosamine 6-phosphate => alpha-D-Glucosamine 1-phosphate. alpha-D-Glucosamine 1-phosphate <=> D-Glucosamine 6-phosphate (R02060, EC 5.4.2.10). Catalysed by phosphoglucosamine mutase: Calni_1441.
3. alpha-D-Glucosamine 1-phosphate => N-Acetyl-alpha-D-glucosamine 1-phosphate. Acetyl-CoA + alpha-D-Glucosamine 1-phosphate <=> CoA + N-Acetyl-alpha-D-glucosamine 1-phosphate (R05332, EC 2.3.1.157). Catalysed by bifunctional UDP-N-acetylglucosamine pyrophosphorylase / glucosamine-1-phosphate N-acetyltransferase: Calni_0409.
4. N-Acetyl-alpha-D-glucosamine 1-phosphate => UDP-N-acetyl-alpha-D-glucosamine. UTP + N-Acetyl-alpha-D-glucosamine 1-phosphate <=> Diphosphate + UDP-N-acetyl-alpha-D-glucosamine (R00416, EC 2.7.7.23). Catalysed by bifunctional UDP-N-acetylglucosamine pyrophosphorylase / glucosamine-1-phosphate N-acetyltransferase: Calni_0409.
5. UDP-N-acetyl-alpha-D-glucosamine => UDP-N-acetyl-3-(1-carboxyvinyl)-D-glucosamine. Phosphoenolpyruvate + UDP-N-acetyl-alpha-D-glucosamine <=> UDP-N-acetyl-3-(1-carboxyvinyl)-D-glucosamine + Orthophosphate (R00660, EC 2.5.1.7). Catalysed by UDP-N-acetylglucosamine 1-carboxyvinyltransferase: Calni_0298.
6. UDP-N-acetyl-3-(1-carboxyvinyl)-D-glucosamine => UDP-N-acetylmuramate. UDP-N-acetylmuramate + NAD+ <=> UDP-N-acetyl-3-(1-carboxyvinyl)-D-glucosamine + NADH + H+ (R03191, EC 1.3.1.98). Catalysed by UDP-N-acetylmuramate dehydrogenase: Calni_0129. Alternatively: UDP-N-acetylmuramate + NADP+ <=> UDP-N-acetyl-3-(1-carboxyvinyl)-D-glucosamine + NADPH + H+ (R03192, EC 1.3.1.98). Catalysed by UDP-N-acetylmuramate dehydrogenase: Calni_0129.

## CMP-KDO biosynthesis, ribulose-5P => CMP-KDO (module M00063, complete in this genome)
1. D-Ribulose 5-phosphate => D-Arabinose 5-phosphate. D-Arabinose 5-phosphate <=> D-Ribulose 5-phosphate (R01530, EC 5.3.1.13). Catalysed by arabinose-5-phosphate isomerase: Calni_1435.
2. D-Arabinose 5-phosphate => 3-Deoxy-D-manno-octulosonate 8-phosphate. 3-Deoxy-D-manno-octulosonate 8-phosphate + Orthophosphate <=> Phosphoenolpyruvate + D-Arabinose 5-phosphate + H2O (R03254, EC 2.5.1.55). Catalysed by 2-dehydro-3-deoxyphosphooctonate aldolase (KDO 8-P synthase): Calni_1436.
3. 3-Deoxy-D-manno-octulosonate 8-phosphate => 3-Deoxy-D-manno-octulosonate. 3-Deoxy-D-manno-octulosonate 8-phosphate + H2O <=> 3-Deoxy-D-manno-octulosonate + Orthophosphate (R03350, EC 3.1.3.45). Catalysed by 3-deoxy-D-manno-octulosonate 8-phosphate phosphatase (KDO 8-P phosphatase): Calni_1434.
4. 3-Deoxy-D-manno-octulosonate => CMP-3-deoxy-D-manno-octulosonate. CTP + 3-Deoxy-D-manno-octulosonate <=> Diphosphate + CMP-3-deoxy-D-manno-octulosonate (R03351, EC 2.7.7.38). Catalysed by 3-deoxy-manno-octulosonate cytidylyltransferase (CMP-KDO synthetase): Calni_1438.

## dTDP-L-Rha biosynthesis, Glc-1P => dTDP-L-Rha (module M00793, complete in this genome)
1. D-Glucose 1-phosphate => dTDP-glucose. dTTP + D-Glucose 1-phosphate <=> Diphosphate + dTDP-glucose (R02328, EC 2.7.7.24). Catalysed by glucose-1-phosphate thymidylyltransferase: Calni_1183.
2. dTDP-glucose => dTDP-4-oxo-6-deoxy-D-glucose. dTDP-glucose <=> dTDP-4-oxo-6-deoxy-D-glucose + H2O (R06513, EC 4.2.1.46). Catalysed by dTDP-glucose 4,6-dehydratase: Calni_0053, Calni_1180.
3. dTDP-4-oxo-6-deoxy-D-glucose <=> dTDP-4-dehydro-beta-L-rhamnose (R06514, EC 5.1.3.13). Catalysed by dTDP-4-dehydrorhamnose 3,5-epimerase: Calni_1162, Calni_1182.
4. dTDP-4-dehydro-beta-L-rhamnose => dTDP-L-rhamnose. dTDP-L-rhamnose + NADP+ <=> dTDP-4-dehydro-beta-L-rhamnose + NADPH + H+ (R02777, EC 1.1.1.133). Catalysed by dTDP-4-dehydrorhamnose reductase: Calni_1181.

## UDP-Glc biosynthesis, Glc => UDP-Glc (module M00549, complete in this genome)
1. alpha-D-Glucose => alpha-D-Glucose 6-phosphate. ATP + alpha-D-Glucose <=> ADP + alpha-D-Glucose 6-phosphate (R01786, EC 2.7.1.2). Catalysed by glucokinase: Calni_1083.
2. alpha-D-Glucose 6-phosphate => D-Glucose 1-phosphate. D-Glucose 1-phosphate <=> alpha-D-Glucose 6-phosphate (R00959, EC 5.4.2.2). Catalysed by phosphoglucomutase: Calni_1989; phosphomannomutase / phosphoglucomutase: Calni_1381.
3. D-Glucose 1-phosphate => UDP-glucose. UTP + D-Glucose 1-phosphate <=> Diphosphate + UDP-glucose (R00289, EC 2.7.7.9). Catalysed by UTP--glucose-1-phosphate uridylyltransferase: Calni_1635.

## GDP-L-Fuc biosynthesis, GDP-Man => GDP-L-Fuc (module M01016, complete in this genome)
1. GDP-mannose => GDP-4-dehydro-6-deoxy-D-mannose. GDP-mannose <=> GDP-4-dehydro-6-deoxy-D-mannose + H2O (R00888, EC 4.2.1.47). Catalysed by GDPmannose 4,6-dehydratase: Calni_1168, Calni_1961.
2. GDP-4-dehydro-6-deoxy-D-mannose => GDP-L-fucose. GDP-L-fucose + NADP+ <=> GDP-4-dehydro-6-deoxy-D-mannose + NADPH + H+ (R05692, EC 1.1.1.271). Catalysed by GDP-L-fucose synthase: Calni_1166, Calni_1962.

## UDP-GlcA/GalA biosynthesis, UDP-Glc => UDP-GlcA => UDP-GalA (module M00999, complete in this genome)
1. UDP-glucose => UDP-glucuronate. UDP-glucose + H2O + 2 NAD+ <=> UDP-glucuronate + 2 NADH + 2 H+ (R00286, EC 1.1.1.22). Catalysed by UDPglucose 6-dehydrogenase: Calni_2007.
2. UDP-glucuronate <=> UDP-D-galacturonate (R01385, EC 5.1.3.6). Catalysed by UDP-glucuronate 4-epimerase: Calni_0408.

## ADP-LDmanHep biosynthesis, sedoheptulose-7P => ADP-LDmanHep (module M00064, partly present)
1. Sedoheptulose 7-phosphate <=> D-glycero-beta-D-manno-Heptose 7-phosphate (R05645, EC 5.3.1.28). Catalysed by D-sedoheptulose 7-phosphate isomerase: Calni_1741.
2. D-glycero-beta-D-manno-Heptose 7-phosphate => D-glycero-beta-D-manno-Heptose 1,7-bisphosphate. ATP + D-glycero-beta-D-manno-Heptose 7-phosphate <=> ADP + D-glycero-beta-D-manno-Heptose 1,7-bisphosphate (R05646, EC 2.7.1.167). Catalysed by D-glycero-beta-D-manno-heptose-7-phosphate kinase: Calni_1316.
3. D-glycero-beta-D-manno-Heptose 1,7-bisphosphate => D-glycero-beta-D-manno-Heptose 1-phosphate. D-glycero-beta-D-manno-Heptose 1,7-bisphosphate + H2O <=> D-glycero-beta-D-manno-Heptose 1-phosphate + Orthophosphate (R05647, EC 3.1.3.82). Catalysed by D-glycero-D-manno-heptose 1,7-bisphosphate phosphatase: Calni_0507.
4. D-glycero-beta-D-manno-Heptose 1-phosphate => ADP-D-glycero-beta-D-manno-heptose. ATP + D-glycero-beta-D-manno-Heptose 1-phosphate <=> Diphosphate + ADP-D-glycero-beta-D-manno-heptose (R05644, EC 2.7.7.70). Catalysed by D-glycero-beta-D-manno-heptose 1-phosphate adenylyltransferase: Calni_1740.
5. ADP-D-glycero-beta-D-manno-heptose => ADP-L-glycero-beta-D-manno-heptose. Reaction R05176. No gene is listed for this step.

## UDP-ManNAc3NAcA biosynthesis, UDP-GlcNAc => UDP-ManNAc3NAcA (module M01035, partly present)
1. UDP-N-acetyl-alpha-D-glucosamine => UDP-N-acetyl-2-amino-2-deoxy-D-glucuronate. UDP-N-acetyl-alpha-D-glucosamine + 2 NAD+ + H2O <=> UDP-N-acetyl-2-amino-2-deoxy-D-glucuronate + 2 NADH + 2 H+ (R00421, EC 1.1.1.136). Catalysed by UDP-N-acetyl-D-glucosamine/UDP-N-acetyl-D-galactosamine dehydrogenase: Calni_0837.
2. UDP-N-acetyl-2-amino-2-deoxy-D-glucuronate => UDP-2-acetamido-2-deoxy-alpha-D-ribo-hex-3-uluronate. UDP-N-acetyl-2-amino-2-deoxy-D-glucuronate + NAD+ <=> UDP-2-acetamido-2-deoxy-alpha-D-ribo-hex-3-uluronate + NADH + H+ (R10140, EC 1.1.1.335). Catalysed by UDP-N-acetyl-2-amino-2-deoxyglucuronate dehydrogenase: Calni_1806.
3. UDP-2-acetamido-2-deoxy-alpha-D-ribo-hex-3-uluronate => UDP-2-acetamido-3-amino-2,3-dideoxy-alpha-D-glucuronate. Reaction R10141. No gene is listed for this step.
4. UDP-2-acetamido-3-amino-2,3-dideoxy-alpha-D-glucuronate => UDP-2,3-diacetamido-2,3-dideoxy-alpha-D-glucuronate. Acetyl-CoA + UDP-2-acetamido-3-amino-2,3-dideoxy-alpha-D-glucuronate <=> CoA + UDP-2,3-diacetamido-2,3-dideoxy-alpha-D-glucuronate (R10100, EC 2.3.1.201). Catalysed by UDP-2-acetamido-3-amino-2,3-dideoxy-glucuronate N-acetyltransferase: Calni_1805.
5. UDP-2,3-diacetamido-2,3-dideoxy-alpha-D-glucuronate <=> UDP-2,3-diacetamido-2,3-dideoxy-alpha-D-mannuronate (R09600, EC 5.1.3.23). Catalysed by UDP-GlcNAc3NAcA epimerase: Calni_1804.

## GDP-D-Rha4N biosynthesis, Fru-6P => GDP-D-Rha4N (module M01006, partly present)
1. D-Fructose 6-phosphate <=> D-Mannose 6-phosphate. Reaction R00772. No gene is listed for this step.
2. D-Mannose 6-phosphate <=> D-Mannose 1-phosphate (R01818, EC 5.4.2.8). Catalysed by phosphomannomutase / phosphoglucomutase: Calni_1381; mannose-1-phosphate guanylyltransferase / phosphomannomutase: Calni_0991.
3. D-Mannose 1-phosphate => GDP-mannose. GTP + D-Mannose 1-phosphate <=> Diphosphate + GDP-mannose (R00885, EC 2.7.7.13). Catalysed by mannose-1-phosphate guanylyltransferase: Calni_1184; mannose-1-phosphate guanylyltransferase / phosphomannomutase: Calni_0991.
4. GDP-mannose => GDP-4-dehydro-6-deoxy-D-mannose. Reaction R00888 (Calni_1168, Calni_1961), as in step 1 of module M01016.
5. GDP-4-dehydro-6-deoxy-D-mannose => GDP-4-amino-4,6-dideoxy-alpha-D-mannose. GDP-4-amino-4,6-dideoxy-alpha-D-mannose + 2-Oxoglutarate <=> GDP-4-dehydro-6-deoxy-D-mannose + L-Glutamate (R10460, EC 2.6.1.102). Catalysed by perosamine synthetase: Calni_1964.

## CMP-Pse5Ac7Ac biosynthesis, UDP-GlcNAc => CMP-Pse5Ac7Ac (module M01007, partly present)
1. UDP-N-acetyl-alpha-D-glucosamine => UDP-2-acetamido-2,6-dideoxy-beta-L-arabino-hexos-4-ulose. UDP-N-acetyl-alpha-D-glucosamine <=> UDP-2-acetamido-2,6-dideoxy-beta-L-arabino-hexos-4-ulose + H2O (R09697, EC 4.2.1.115). Catalysed by UDP-N-acetylglucosamine 4,6-dehydratase: Calni_0709.
2. UDP-2-acetamido-2,6-dideoxy-beta-L-arabino-hexos-4-ulose => UDP-4-amino-4,6-dideoxy-N-acetyl-beta-L-altrosamine. Reaction R09825. No gene is listed for this step.
3. UDP-4-amino-4,6-dideoxy-N-acetyl-beta-L-altrosamine => UDP-2,4-bis(acetamido)-2,4,6-trideoxy-beta-L-altropyranose. UDP-4-amino-4,6-dideoxy-N-acetyl-beta-L-altrosamine + Acetyl-CoA <=> UDP-2,4-bis(acetamido)-2,4,6-trideoxy-beta-L-altropyranose + CoA (R09842, EC 2.3.1.202). Catalysed by UDP-4-amino-4,6-dideoxy-N-acetyl-beta-L-altrosamine N-acetyltransferase: Calni_0722.
4. UDP-2,4-bis(acetamido)-2,4,6-trideoxy-beta-L-altropyranose => 2,4-Bis(acetamido)-2,4,6-trideoxy-beta-L-altropyranose. Reaction R09834. No gene is listed for this step.
5. 2,4-Bis(acetamido)-2,4,6-trideoxy-beta-L-altropyranose => Pseudaminic acid. 2,4-Bis(acetamido)-2,4,6-trideoxy-beta-L-altropyranose + Phosphoenolpyruvate + H2O <=> Pseudaminic acid + Orthophosphate (R09841, EC 2.5.1.97). Catalysed by pseudaminic acid synthase: Calni_0723.
6. Pseudaminic acid => CMP-pseudaminic acid. Reaction R09843. No gene is listed for this step.

## GDP-DDmanHep biosynthesis, sedoheptulose-7P => GDP-DDmanHep (module M01028, partly present)
1. Sedoheptulose 7-phosphate <=> D-glycero-alpha-D-manno-Heptose 7-phosphate (R09769, EC 5.3.1.28). Catalysed by D-sedoheptulose 7-phosphate isomerase: Calni_1741.
2. D-glycero-alpha-D-manno-Heptose 7-phosphate => D-glycero-alpha-D-manno-Heptose 1,7-bisphosphate. Reaction R09770. No gene is listed for this step.
3. D-glycero-alpha-D-manno-Heptose 1,7-bisphosphate => D-glycero-alpha-D-manno-Heptose 1-phosphate. D-glycero-alpha-D-manno-Heptose 1,7-bisphosphate + H2O <=> D-glycero-alpha-D-manno-Heptose 1-phosphate + Orthophosphate (R09771, EC 3.1.3.83). Catalysed by D-glycero-D-manno-heptose 1,7-bisphosphate phosphatase: Calni_0507.
4. D-glycero-alpha-D-manno-Heptose 1-phosphate => GDP-D-glycero-alpha-D-manno-heptose. Reaction R09772. No gene is listed for this step.

## CDP-Abe biosynthesis, Glc-1P => CDP-Abe (module M01030, partly present)
1. D-Glucose 1-phosphate => CDP-glucose. CTP + D-Glucose 1-phosphate <=> Diphosphate + CDP-glucose (R00956, EC 2.7.7.33). Catalysed by glucose-1-phosphate cytidylyltransferase: Calni_1164.
2. CDP-glucose => CDP-4-dehydro-6-deoxy-D-glucose. CDP-glucose <=> CDP-4-dehydro-6-deoxy-D-glucose + H2O (R02426, EC 4.2.1.45). Catalysed by CDP-glucose 4,6-dehydratase: Calni_1163.
3. CDP-4-dehydro-6-deoxy-D-glucose => CDP-4-dehydro-3,6-dideoxy-D-glucose. Reaction R03391 or R03392. No gene is listed for this step.
4. CDP-4-dehydro-3,6-dideoxy-D-glucose => CDP-abequose. Reaction R08711. No gene is listed for this step.

## Further reactions
* UDP-N-acetyl-D-galactosamine => UDP-N-acetyl-D-galactosaminuronic acid. UDP-N-acetyl-D-galactosamine + 2 NAD+ + H2O <=> UDP-N-acetyl-D-galactosaminuronic acid + 2 NADH + 2 H+ (R06894, EC 1.1.1.-). Catalysed by UDP-N-acetyl-D-glucosamine/UDP-N-acetyl-D-galactosamine dehydrogenase: Calni_0837.
* alpha-D-Galactose 1-phosphate => UDP-alpha-D-galactose. UDP-glucose + alpha-D-Galactose 1-phosphate <=> D-Glucose 1-phosphate + UDP-alpha-D-galactose (R00955, EC 2.7.7.12). Catalysed by UDPglucose--hexose-1-phosphate uridylyltransferase: Calni_1643.
* UDP-N-acetyl-alpha-D-glucosamine <=> UDP-N-acetyl-D-mannosamine (R00420, EC 5.1.3.14). Catalysed by UDP-N-acetylglucosamine 2-epimerase (non-hydrolysing): Calni_1178.
* UDP-glucose <=> UDP-alpha-D-galactose (R00291, EC 5.1.3.2). Catalysed by UDP-glucose 4-epimerase: Calni_0166.
* alpha-D-Glucose 6-phosphate <=> D-Fructose 6-phosphate (R13199, EC 5.3.1.9). Catalysed by glucose-6-phosphate isomerase: Calni_1448.

## Modules complete in this genome
* CMP-KDO biosynthesis, ribulose-5P => CMP-KDO (M00063)
* UDP-Glc biosynthesis, Glc => UDP-Glc (M00549)
* dTDP-L-Rha biosynthesis, Glc-1P => dTDP-L-Rha (M00793)
* UDP-GlcNAc biosynthesis, prokaryotes, Fru-6P => UDP-GlcNAc (M00909)
* UDP-MurNAc biosynthesis, Fru-6P => UDP-MurNAc (M00995)
* GDP-L-Fuc biosynthesis, GDP-Man => GDP-L-Fuc (M01016)
* UDP-GlcA/GalA biosynthesis, UDP-Glc => UDP-GlcA => UDP-GalA (M00999)
